Quorum sensing - Bifidobacterium longum subsp. infantis ATCC 15697 (Tokyo)
KEGG pathway blon02024
Organism: Bifidobacterium longum subsp. infantis ATCC 15697 (Tokyo) (Prokaryotes > Bacteria > Actinomycetota > Bifidobacterium)
Derived from the reference map by orthology, which does not show that the pathway is active here.
Class: Cellular Processes > Cellular community - prokaryotes

Quorum sensing (QS) is a regulatory system that allows bacteria to share information about cell density and adjust gene expression accordingly. All QS bacteria produce and release chemical signal molecules called autoinducers (AIs) that increase in concentration as a function of cell density. The most commonly studied AIs belong to one of the following three categories: acylated homoserine lactones, also referred to as AI-1, used by Gram-negative bacteria; peptide signals, used by Gram-positive bacteria; and AI-2, used by both Gram-negative and Gram-positive bacteria. QS can be divided into at least 4 steps: production of AIs by the bacterial cell; release of AIs, either actively or passively, into the surrounding environment; recognition of AIs by specific receptors; and leading to changes in gene regulation once they exceed a threshold concentration. The processes controlled by QS include virulence, competence, conjugation, antibiotic production, motility, sporulation, and biofilm formation.

[Interactions and regulation (reference wiring, genes placed by orthology)]
* BLIJ_2075 [luxS] is linked to R-THMF (relation type not given).
* BLIJ_1024 [nisK] activates BLIJ_1023 [nisR] by phosphorylation.
* BLIJ_1023 [nisR] induces expression of BLIJ_0523 [lanB], BLIJ_0524 [lanC], BLIJ_1024 [nisK], BLIJ_1023 [nisR] and BLIJ_1022 [nisI].

[Genes]
* BLIJ_2075: S-ribosylhomocysteinase [K07173; EC 4.4.1.21]
* BLIJ_1089: anthranilate synthase component [K01657; EC 4.1.3.27]
* BLIJ_0364: phospho-2-dehydro-3-deoxyheptonate aldolase [K01626; EC 2.5.1.54]
* BLIJ_0365: phospho-2-dehydro-3-deoxyheptonate aldolase [K01626; EC 2.5.1.54]
* BLIJ_0327: ABC transporter substrate binding component [K02055]
* BLIJ_0662: putative ABC transporter permease component [K02053]
* BLIJ_0329: ABC transporter permease component [K02053]
* BLIJ_0328: ABC transporter permease component [K02054]
* BLIJ_0663: putative ABC transporter ATP-binding component [K02052]
* BLIJ_0330: ABC transporter ATP-binding component [K02052]
* BLIJ_0767: putative ABC transporter substrate binding component [K01999]
* BLIJ_0581: branched-chain amino acid ABC transporter substrate binding component [K01999]
* BLIJ_0768: putative ABC transporter permease component [K01997, K01998]
* BLIJ_0582: branched-chain amino acid ABC transporter permease component [K01997]
* BLIJ_0583: branched-chain amino acid ABC transporter permease component [K01998]
* BLIJ_0584: branched-chain amino acid ABC transporter ATP-binding component [K01995]
* BLIJ_0769: putative ABC transporter ATP-binding component [K01995, K01996]
* BLIJ_0585: branched-chain amino acid ABC transporter ATP-binding component [K01996]
* BLIJ_0611: putative long-chain-fatty-acid--CoA ligase [K01897; EC 6.2.1.3]
* BLIJ_1078: putative long-chain-fatty acid CoA ligase [K01897; EC 6.2.1.3]
* BLIJ_0436: putative long-chain-fatty acid CoA ligase [K01897; EC 6.2.1.3]
* BLIJ_1635: long-chain-fatty-acid-CoA ligase [K01897; EC 6.2.1.3]
* BLIJ_2145: putative transcriptional regulator [K10914]
* BLIJ_0393: riboflavin biosynthesis protein [K11752; EC 3.5.4.26, 1.1.1.193]
* BLIJ_1529: ABC transporter substrate binding component [K15580]
* BLIJ_0939: dipeptide ABC transporter substrate binding component [K15580]
* BLIJ_0940: dipeptide ABC transporter permease component [K15581]
* BLIJ_0941: dipeptide ABC transporter permease component [K15582]
* BLIJ_0942: dipeptide ABC transporter ATP-binding component [K10823, K15583]
* BLIJ_0850: putative ABC transporter substrate binding component [K02035]
* BLIJ_0052: oligopeptide ABC transporter substrate binding component [K02035]
* BLIJ_0652: putative ABC transporter substrate binding component [K02035]
* BLIJ_0886: ABC transporter substrate binding component [K02035]
* BLIJ_2087: peptides ABC transporter substrate binding component [K02035]
* BLIJ_0849: putative ABC transporter permease component [K02033]
* BLIJ_0053: oligopeptide ABC transporter permease component [K02033]
* BLIJ_0653: putative ABC transporter permease component [K02033]
* BLIJ_0887: ABC transporter permease component [K02033]
* BLIJ_2086: peptides ABC transporter substrate binding component [K02033]
* BLIJ_0848: putative ABC transporter permease component [K02034]
* BLIJ_0054: oligopeptide ABC transporter permease component [K02034]
* BLIJ_0888: ABC transporter permease component [K02034]
* BLIJ_2085: peptides ABC transporter permease component [K02034]
* BLIJ_0654: putative ABC transporter ATP-binding and permease components [K02031, K02034]
* BLIJ_0851: putative ABC transporter ATP-binding component [K02031, K02032]
* BLIJ_0889: ABC transporter ATP-binding component [K02031, K02032]
* BLIJ_2084: peptides ABC transporter ATP-binding component [K02031]
* BLIJ_0055: oligopeptide ABC transporter ATP-binding component [K02031, K02032]
* BLIJ_0655: putative ABC transporter ATP-binding component [K02032]
* BLIJ_2083: peptides ABC transporter ATP-binding component [K02032]
* BLIJ_2568: conserved hypothetical protein [K03217]
* BLIJ_1471: conserved hypothetical protein [K03217]
* BLIJ_2370: preprotein translocase subunit SecE [K03073]
* BLIJ_1299: putative preprotein translocase subunit SecE [K03073]
* BLIJ_1113: preprotein translocase subunit SecG [K03075]
* BLIJ_1301: putative preprotein translocase subunit SecG [K03075]
* BLIJ_2290: preprotein translocase subunit SecY [K03076]
* BLIJ_1186: conserved hypothetical protein [K03210]
* BLIJ_0969: preprotein translocase subunit SecA [K03070; EC 7.4.2.8]
* BLIJ_0228: signal recognition particle-docking protein [K03110]
* BLIJ_0398: signal recognition particle protein [K03106; EC 3.6.5.4]
* BLIJ_0523: hypothetical protein [K20483; EC 3.13.2.4]
* BLIJ_0524: hypothetical protein [K20484; EC 3.13.2.4]
* BLIJ_1024: two-component sensor kinase [K20487; EC 2.7.13.3]
* BLIJ_1023: two-component response regulator [K20488]
* BLIJ_1022: conserved hypothetical protein [K20489]

[Compounds on the reference map, across all species]
Oxygen; Orthophosphate; Sulfate; Succinate semialdehyde; 4-Aminobutanoate; L-Noradrenaline; L-Adrenaline; L-Fucose; N-Butyryl-L-homoserine lactone; N-(3-Oxooctanoyl)homoserine lactone; N-Heptanoylhomoserine lactone; N-(3-Hydroxy-7-cis-tetradecenoyl)homoserine lactone; 2-Heptyl-3-hydroxy-quinolone; AI-2; 3',5'-Cyclic diGMP; CAI-1; N-Acyl-L-homoserine lactone; cis-11-Methyl-2-dodecenoic acid; 2-Heptyl-4(1H)-quinolone; N-(4-Coumaroyl)-L-homoserine lactone; (4S)-4-Hydroxy-5-phosphooxypentane-2,3-dione; N-(3-Hydroxybutanoyl)-L-homoserine lactone; N-Hexanoyl-L-homoserine lactone; N-(3-Oxohexanoyl)-L-homoserine lactone; N-Octanoyl-L-homoserine lactone; N-3-Hydroxyoctanoyl-L-homoserine lactone; N-3-Oxo-dodecanoyl-L-homoserine lactone; cis-2-Dodecenoic acid; AIP-1; CSP; CSP; Blp; SHP2; SHP3; cCF10; iCF10; cAD1; iAD1; ComX pheromone; PhrA pentapeptide; PhrC pentapeptide; PhrE pentapeptide; PhrF pentapeptide; PhrG pentapeptide; PhrH pentapeptide; PhrK pentapeptide; NprX peptide; PapR peptide; AIP-2; AIP-3; AIP-4; AgrD peptide; AgrD1 peptide; GBAP; R-THMF

[Related pathways]
* Flagellar assembly
